UDP-N-acetylmuramoyl-pentapeptide biosynthesis II (lysine-containing) in an organism or community that the file does not name
Subsystem of filtered-Reactions.tbl (DriesClose/Validation-PaRMMoSaHN), a genome-scale metabolic model of an organism or community that the file does not name. It holds 7 reactions and 7 genes.

1. glutamate racemase (rxn00193_c0), EC 5.1.1.3
   L-Glutamate <=> D-Glutamate  (cytosol)
   Genes: OCPOBL_22020

2. UDP-N-acetylmuramoyl-L-alanine:D-glutamate ligase(ADP-forming) (rxn02008_c0), EC 6.3.2.9
   ATP + D-Glutamate + UDP-N-acetylmuramoyl-L-alanine => H+ + ADP + Phosphate + UDP-N-acetylmuramoyl-L-alanyl-D-glutamate  (cytosol)
   Genes: OCPOBL_02175

3. Phosphoenolpyruvate:UDP-N-acetyl-D-glucosamine 1-carboxyvinyl-transferase (rxn00461_c0), EC 2.5.1.7
   Phosphoenolpyruvate + UDP-N-acetylglucosamine => Phosphate + UDP-N-acetylglucosamine enolpyruvate  (cytosol)
   Genes: OCPOBL_02185 or OCPOBL_18440

4. UDP-N-acetylmuramate:NADP+ oxidoreductase (rxn02284_c0), EC 1.3.1.98, 1.1.1.158
   H+ + NADH + UDP-N-acetylglucosamine enolpyruvate => NAD + UDP-MurNAc  (cytosol)
   Genes: OCPOBL_24645

5. UDP-N-acetylmuramate:L-alanine ligase (ADP-forming) (rxn02286_c0), EC 6.3.2.8
   ATP + L-Alanine + UDP-MurNAc => H+ + ADP + Phosphate + UDP-N-acetylmuramoyl-L-alanine  (cytosol)
   Genes: OCPOBL_22150

6. UDP-N-acetylmuramate:NADP+ oxidoreductase (rxn02285_c0), EC 1.3.1.98, 1.1.1.158
   H+ + NADPH + UDP-N-acetylglucosamine enolpyruvate => NADP + UDP-MurNAc  (cytosol)
   Genes: OCPOBL_24645

7. D-AlanineD-Alanine ligase (ADP-forming) (rxn00851_c0), EC 6.3.2.4
   ATP + 2 D-Alanine => H+ + ADP + Phosphate + Ala-Ala  (cytosol)
   Genes: OCPOBL_21795